Organism: Saccharomyces cerevisiae
Category: Metabolite Pathway / Metabolic

## Summary
The biosynthesis of cardiolipin (CL) begins in the endoplasmic reticulum. Glycerone phosphate interacts with an NADPH resulting in the release of NADP and glycerol 3-phosphate. Glycerol 3-phosphate reacts with glycerol-3-phosphate O-acyltransferase resulting in the release of 1-acyl-sn-glycerol 3-phosphate (lysophosphatidic acid or LysoPA). The resulting compound reacts with an acyl-CoA via lysophosphatidate acyltransferase, resulting in the release of a phosphatidic acid (PA or 1,2-diacyl-sn-glycerol 3-phosphate). Phosphatidic acid is transported to the mitochondrial outer membrane. Once in, it gets transported into the mitochondrial inner membrane. The phosphatidic acid reacts with cytidine triphosphate through a phosphatidate cytidyltransferase resulting in the release of a CDP-diacylglycerol (CDP-DG). The resulting compound reacts with a glycerol 3-phosphate through a CDP-diacylglycerol-glycerol-3-phosphate 3-phosphatidyltransferase resulting in the release of cytidine monophosphate and phosphatidylglycerophosphate (PGP). PGP reacts with phosphatidylglycerophosphatase GEP4 resulting in the release of phosphatidylglycerol (PG). PG reacts with a CDP-DG through a cardiolipin synthase resulting in the release of CL and cytidine monophosphate. Cardiolipin remodelling begins with the removal of an acyl chain to form 1-monolysocardiolipin (1-MLCL) via the lipase Cld1p. This is followed by the enzyme Taz1p transferring an acyl chain from a phospholipid (e.g. phosphatidylcholine) to reform cardiolipin.

## Reactions
1. Hydrogen Ion + Glycerone phosphate + NADPH => NADP + Glycerol 3-phosphate
2. (2E)-Hexadecenoyl-CoA + Glycerol 3-phosphate => Coenzyme A + 1-palmitoylglycerol 3-phosphate; catalyst: Glycerol-3-phosphate O-acyltransferase (GPT2, SCT1)
3. Palmityl-CoA + 1-palmitoylglycerol 3-phosphate => Coenzyme A + PA(15:0/15:1(9Z)); catalyst: oleoyl-CoA: lysophosphatidate acyltransferase (LOA1, ALE1, TGL4, SLC1, TGL5)
4. Transport: PA(15:0/15:1(9Z)) [Mitochondrial Outer Membrane] => PA(15:0/15:1(9Z)) [Inner Membrane]; transporter: Ups1/Mdm35p heterodimer (UPS1, MDM35)
5. Transport: PA(15:0/15:1(9Z)) [Endoplasmic Reticulum] => PA(15:0/15:1(9Z)) [Mitochondrial Outer Membrane]; transporter: ERMES COMPLEX (MMM1, MDM12, MDM10, MDM34)
6. PA(15:0/15:1(9Z)) + Cytidine triphosphate + Hydrogen Ion => CDP-DG(15:0/15:1(9Z)) + Pyrophosphate; catalyst: Phosphatidate cytidylyltransferase (CDS1, TAM41); EC 2.7.7.41
7. CDP-DG(15:0/15:1(9Z)) + Glycerol 3-phosphate => PGP(15:0/15:1(9Z)) + Cytidine monophosphate + Hydrogen Ion; catalyst: CDP-diacylglycerol--glycerol-3-phosphate 3-phosphatidyltransferase (PGS1); EC 2.7.8.5
8. PGP(15:0/15:1(9Z)) + Water => PG(15:0/15:1(9Z)) + Phosphate; catalyst: Phosphatidylglycerophosphatase GEP4, mitochondrial (GEP4); EC 3.1.3.27
9. PG(15:0/15:1(9Z)) + CDP-DG(16:0/18:0) => Cytidine monophosphate + CL(15:0/15:1(9Z)/16:0/18:0) + Hydrogen Ion; catalyst: Cardiolipin synthase (CMP-forming) (CRD1); EC 2.7.8.41
10. CL(15:0/15:1(9Z)/16:0/18:0) => CL(15:0/15:1(9Z)/16:0/18:0) (the change is not specified)
11. CL(15:0/15:1(9Z)/16:0/18:0) => 1-MLCL(0:0/15:0/15:1(9Z)/16:0); catalyst: lipase Cldp1 (CENPK1137D_3078)
12. 1-MLCL(0:0/15:0/15:1(9Z)/16:0) => 2-MLCL(15:0/15:1(9Z)/16:0/0:0)
13. 2-MLCL(15:0/15:1(9Z)/16:0/0:0) => 2-MLCL(15:0/15:1(9Z)/16:0/0:0) (the change is not specified)
14. 2-MLCL(15:0/15:1(9Z)/16:0/0:0) => CL(15:0/15:1(9Z)/16:0/18:0); catalyst: transacylase Taz1p (CENPK1137D_1833)

## Proteins
Glycerol-3-phosphate O-acyltransferase 2 (GPT2, P36148); Glycerol-3-phosphate O-acyltransferase 1 (SCT1, P32784); acyl-CoA:lyso-phospholipid acyltransferase (ALE1, Q08548); Probable 1-acyl-sn-glycerol-3-phosphate acyltransferase (SLC1, P33333); Lipase 4 (TGL4, P36165); Lysophosphatidic acid:oleoyl-CoA acyltransferase 1 (LOA1, Q06508); Lipase 5 (TGL5, Q12043); CDP-diacylglycerol--glycerol-3-phosphate 3-phosphatidyltransferase (PGS1, P25578); Phosphatidate cytidylyltransferase, mitochondrial (TAM41, P53230); Phosphatidylglycerophosphatase GEP4, mitochondrial (GEP4, P38812); Protein UPS1, mitochondrial (UPS1, Q05776); Mitochondrial distribution and morphology protein 34 (MDM34, P53083); Phosphatidate cytidylyltransferase (CDS1, P38221); Mitochondrial distribution and morphology protein 35 (MDM35, O60200); Maintenance of mitochondrial morphology protein 1 (MMM1, P41800); Mitochondrial distribution and morphology protein 10 (MDM10, P18409); Mitochondrial distribution and morphology protein 12 (MDM12, Q92328); Cardiolipin synthase (CMP-forming) (CRD1, Q07560); lipase Cldp1 (CENPK1137D_3078, N1P9W4); transacylase Taz1p (CENPK1137D_1833, N1NWI7)

## Metabolites
(2E)-Hexadecenoyl-CoA; 1-MLCL(0:0/15:0/15:1(9Z)/16:0); 1-palmitoylglycerol 3-phosphate; 2-MLCL(15:0/15:1(9Z)/16:0/0:0); CDP-DG(15:0/15:1(9Z)); CDP-DG(16:0/18:0); CL(15:0/15:1(9Z)/16:0/18:0); Coenzyme A; Cytidine monophosphate; Cytidine triphosphate; Glycerol 3-phosphate; Glycerone phosphate; Hydrogen Ion; NADP; NADPH; PA(15:0/15:1(9Z)); PG(15:0/15:1(9Z)); PGP(15:0/15:1(9Z)); Palmityl-CoA; Phosphate; Pyrophosphate; Water

## References
PMID 8196651, PMID 7961476, PMID 15210723, PMID 7476212, PMID 8789261, PMID 9169874, PMID 11544256, PMID 8196765, PMID 24374639, PMID 7608137, PMID 1332308, PMID 8972579, PMID 8203164

Pathway: Cardiolipin Biosynthesis CL(15:0/15:1(9Z)/16:0/18:0) (SMP0010780, PW011638)